One subsystem of AGORA2 Clostridium sordellii ATCC 9714, a genome-scale metabolic model of Clostridium sordellii ATCC 9714, version 2.01: 14 reactions and 33 genes.

- L-Aspartate 4-semialdehyde + NADP+ + phosphate <-> 4-Phospho-L-aspartate + H+ + NADPH in the cytosol. aspartate-semialdehyde dehydrogenase (EC 1.2.1.11), encoded by (g.209151.CDS.2806 or g.209151.CDS.2838) or (g.209151.CDS.2838 or g.209151.CDS.2806). MetaNetX MNXR832.
- L-aspartate + ATP <-> 4-Phospho-L-aspartate + ADP in the cytosol. aspartate kinase (EC 2.7.2.4), encoded by g.209151.CDS.4581 or g.209151.CDS.4433. MetaNetX MNXR861.
- Choline + NAD+ -> betaine aldehyde + H+ + NADH in the cytosol. choline dehydrogenase (EC 1.1.1.-, 1.1.1.1), encoded by g.209151.CDS.998 or g.209151.CDS.1175 or g.209151.CDS.1554 or g.209151.CDS.657 or g.209151.CDS.163 or g.209151.CDS.1394 or g.209151.CDS.266. Rhea 33054; KEGG R08557; MetaNetX MNXR96697.
- H2O + O-Phospho-L-serine -> phosphate + L-serine in the cytosol. Phosphoserine Phosphatase (L-Serine) (EC 3.1.3.3), encoded by g.209151.CDS.364. Rhea 21211; KEGG R00582; MetaNetX MNXR103260.
- L-serine + 5,6,7,8-Tetrahydrofolate -> Glycine + H2O + 5,10-Methylenetetrahydrofolate in the cytosol. glycine hydroxymethyltransferase, encoded by g.209151.CDS.1434 or g.209151.CDS.1618.
- Glycine + H+ + Lipoylprotein -> S-Aminomethyldihydrolipoylprotein + CO2 in the cytosol. glycine-cleavage complex (EC 1.4.4.2), encoded by (g.209151.CDS.2416 or g.209151.CDS.2569) or (g.209151.CDS.2716 or g.209151.CDS.2514). MetaNetX MNXR55549.
- S-Aminomethyldihydrolipoylprotein + 5,6,7,8-Tetrahydrofolate -> Dihydrolipolprotein + 5,10-Methylenetetrahydrofolate + Ammonium in the cytosol. glycine cleavage complex (EC 2.1.2.10), encoded by (unknown gene and g.209151.CDS.1064) or (g.209151.CDS.576 or g.209151.CDS.693). MetaNetX MNXR82977.
- Dihydrolipolprotein + NAD+ -> H+ + Lipoylprotein + NADH in the cytosol. glycine-cleavage complex (EC 1.8.1.4), encoded by g.209151.CDS.1124 or (unknown gene and g.209151.CDS.1064) or ((g.209151.CDS.2716 or g.209151.CDS.2514) and g.209151.CDS.1064 and (g.209151.CDS.2569 or g.209151.CDS.2416)). MetaNetX MNXR2572.
- Acetyl-CoA + Glycine <-> L-2-amino-3-oxobutanoic acid + CoA in the cytosol. glycine C-acetyltransferase (EC 2.3.1.29), encoded by g.209151.CDS.5665 or g.209151.CDS.5782. MetaNetX MNXR69171.
- Pyruvate + L-serine <-> L-alanine + 3-hydroxypyruvate in the cytosol. serine-pyruvate aminotransferase (EC 2.6.1.51), encoded by unknown gene and g.209151.CDS.508. KEGG R00585; MetaNetX MNXR104504.
- H2O + O2 + Sarcosine -> formaldehyde + Glycine + Hydrogen peroxide in the cytosol. sarcosine oxidase (EC 1.5.3.1), encoded by (g.209151.CDS.1997 or g.209151.CDS.3916 or g.209151.CDS.2011) and unknown gene. MetaNetX MNXR4772.
- NAD+ + L-threonine -> L-2-amino-3-oxobutanoic acid + H+ + NADH in the cytosol. L-threonine dehydrogenase (EC 1.1.1.103), encoded by (g.209151.CDS.5346 or g.209151.CDS.5484) or (g.209151.CDS.5346 or g.209151.CDS.5484). MetaNetX MNXR69968.
- L-threonine -> 2-Oxobutanoate + Ammonium in the cytosol. L-Threonine Deaminase (EC 4.3.1.19), encoded by g.209151.CDS.2653 or g.209151.CDS.3428 or g.209151.CDS.2623. KEGG R00996; MetaNetX MNXR104714.
- 2-Oxobutanoate + CoA + NAD+ -> CO2 + NADH + Propanoyl-CoA in the cytosol. 2-Oxobutanoate Dehydrogenase, Cytosolic, no gene assigned. MetaNetX MNXR102133.

Genes: g.209151.CDS.2806, g.209151.CDS.2838, g.209151.CDS.4581, g.209151.CDS.4433, g.209151.CDS.998, g.209151.CDS.1175, g.209151.CDS.1554, g.209151.CDS.657, g.209151.CDS.163, g.209151.CDS.1394, g.209151.CDS.266, g.209151.CDS.2416, g.209151.CDS.2569, g.209151.CDS.2716, g.209151.CDS.2514, g.209151.CDS.1064, g.209151.CDS.576, g.209151.CDS.693, g.209151.CDS.1124, g.209151.CDS.1434, g.209151.CDS.1618, g.209151.CDS.5665, g.209151.CDS.5782, g.209151.CDS.364, g.209151.CDS.1997, g.209151.CDS.3916, g.209151.CDS.2011, g.209151.CDS.508, g.209151.CDS.5346, g.209151.CDS.5484, g.209151.CDS.2653, g.209151.CDS.3428, g.209151.CDS.2623

Subsystem: Glycine, serine, alanine, and threonine metabolism